SRR9220488.asm1 (Gibbons-Lab/2021_microbiome_course_data): Mannan Metabolism
Organism: an organism or community that the file does not name
7 reactions and 1 gene.
The model file names no subsystems; reactions are grouped by the subsystem or pathway that their identifiers have in BiGG, VMH, KEGG or MetaCyc, so a group may be only a fragment of its pathway.

reaction | equation | compartment | EC | gene rule | PMID
Hydrolysis of galactomannan | Galactomannan(n=4 repeat units mannose, alpha-1,4 man) + 3 H2O -> D-Galactose + 3 D-Mannose | cytosol | - | k141_281_8 | -
Hydrolysis of galactomannan | Galactomannan(n=6 repeat units mannose, alpha-1,4 man) + 5 H2O -> 2 D-Galactose + 4 D-Mannose | cytosol | - | k141_281_8 | -
Hydrolysis of glucomannan | Glucomannan (n=4 repeat units, glc beta-1,4 man) + 3 H2O -> D-Glucose + 3 D-Mannose | cytosol | - | k141_281_8 | -
Hydrolysis of glucomannan | Glucomannan (n=6 repeat units, glc beta-1,4 man) + 5 H2O -> 2 D-Glucose + 4 D-Mannose | cytosol | - | k141_281_8 | -
Mannase | H2O + Mannotetraose -> D-Mannose + Mannotriose (beta-1,4) | cytosol | - | k141_281_8 | -
Mannase | H2O + Mannotriose (beta-1,4) -> D-Mannose + Mannobiose (beta-1,4) | cytosol | - | k141_281_8 | -
Mannase | H2O + Mannobiose (beta-1,4) -> 2 D-Mannose | cytosol | - | k141_281_8 | -